Cardiolipin Biosynthesis CL(10:0/10:0/11:0/i-15:0) (SMP0175332, PW177024)

Organism: Homo sapiens
Category: Metabolite Pathway / Metabolic

Summary
Cardiolipin (CL) is an important component of the inner mitochondrial membrane where it constitutes about 20% of the total lipid composition. It is essential for the optimal function of numerous enzymes that are involved in mitochondrial energy metabolism (Wikipedia). Cardiolipin biosynthesis occurs mainly in the mitochondria, but there also exists an alternative synthesis route for CDP-diacylglycerol that takes place in the endoplasmic reticulum. This second route may supplement this pathway. All membrane-localized enzymes are coloured dark green in the image. First, dihydroxyacetone phosphate (or glycerone phosphate) from glycolysis is used by the cytosolic enzyme glycerol-3-phosphate dehydrogenase [NAD(+)] to synthesize sn-glycerol 3-phosphate. Second, the mitochondrial outer membrane enzyme glycerol-3-phosphate acyltransferase esterifies an acyl-group to the sn-1 position of sn-glycerol 3-phosphate to form 1-acyl-sn-glycerol 3-phosphate (lysophosphatidic acid or LPA). Third, the enzyme 1-acyl-sn-glycerol-3-phosphate acyltransferase converts LPA into phosphatidic acid (PA or 1,2-diacyl-sn-glycerol 3-phosphate) by esterifying an acyl-group to the sn-2 position of the glycerol backbone. PA is then transferred to the inner mitochondrial membrane to continue cardiolipin synthesis. Fourth, magnesium-dependent phosphatidate cytidylyltransferase catalyzes the conversion of PA into CDP-diacylglycerol. Fifth, CDP-diacylglycerol--glycerol-3-phosphate 3-phosphatidyltransferase synthesizes phosphatidylglycerophosphate (PGP). Sixth, phosphatidylglycerophosphatase and protein-tyrosine phosphatase dephosphorylates PGP to form phosphatidylglycerol (PG). Last, cardiolipin synthase catalyzes the synthesis of cardiolipin by transferring a phosphatidyl group from a second CDP-diacylglycerol to PG. It requires a divalent metal cation cofactor.

Reactions among these elements
1. Dihydroxyacetone phosphate + NADH => Glycerol 3-phosphate + NAD; catalyst: Glycerol-3-phosphate dehydrogenase [NAD(+)], cytoplasmic (GPD1)
2. Decanoyl-CoA + Glycerol 3-phosphate => Coenzyme A + LysoPA(10:0/0:0); catalyst: Glycerol-3-phosphate acyltransferase (GPAM), glycerol-3-phosphate acyltransferase
3. LysoPA(10:0/0:0) + Decanoyl-CoA => Coenzyme A + PA(10:0/10:0); catalyst: 1-Acyl-sn-glycerol-3-phosphate acyltransferase epsilon

Proteins
Glycerol-3-phosphate dehydrogenase [NAD(+)], cytoplasmic (GPD1, P21695); 1-Acyl-sn-glycerol-3-phosphate acyltransferase epsilon (AGPAT5, Q9NUQ2); Phosphatidate cytidylyltransferase 2 (CDS2, O95674); CDP-diacylglycerol--glycerol-3-phosphate 3-phosphatidyltransferase, mitochondrial (PGS1, Q32NB8); Phosphatidylglycerophosphatase and protein-tyrosine phosphatase 1 (PTPMT1, Q8WUK0); Cardiolipin synthase (CRLS1, Q9UJA2); Glycerol-3-phosphate acyltransferase

Genes in the diagram
GPAM

Metabolites
CDP-DG(10:0/10:0); Coenzyme A; Cytidine monophosphate; Cytidine triphosphate; Decanoyl-CoA; Dihydroxyacetone phosphate; Glycerol 3-phosphate; Hydrogen Ion; LysoPA(10:0/0:0); NAD; NADH; PA(10:0/10:0); PG(16:0/16:0); PGP(10:0/10:0); Phosphate; Pyrophosphate; Water

References
PMID 16678169, PMID 21173190, PMID 22409430, PMID 18238778, PMID 16460752, PMID 24549054, PMID 7772607, PMID 14702039, PMID 17974005